Valine, leucine and isoleucine degradation in Lactobacillus taiwanensis
Subsystem of Lactobacillus taiwanensis strain 107q (Tjmoutinho/Lactobacillus), a genome-scale metabolic model of Lactobacillus taiwanensis. It holds 4 reactions and 1 gene.
The model file names no subsystems; reactions are grouped by the subsystem or pathway that their identifiers have in BiGG, VMH, KEGG or MetaCyc, so a group may be only a fragment of its pathway.

1. acetyl-CoA:propanoyl-CoA 2-C-acetyltransferase, EC 2.3.1.16, 2.3.1.9
   Acetyl-CoA + Propionyl-CoA <=> CoA + 2-Methylacetoacetyl-CoA  (cytosol)
   Genes: 508451_._22_._peg_._1197

2. L-leucine:NAD+ oxidoreductase(deaminating), EC 1.4.1.9
   H2O + NAD + L-Leucine => NADH + NH3 + H+ + 4MOP  (cytosol)

3. L-Isoleucine:2-oxoglutarate aminotransferase, EC 2.6.1.42
   2-Oxoglutarate + L-Isoleucine => L-Glutamate + 3MOP  (cytosol)

4. L-Leucine:2-oxoglutarate aminotransferase, EC 2.6.1.42, 2.6.1.6, 2.6.1.67
   2-Oxoglutarate + L-Leucine => L-Glutamate + 4MOP  (cytosol)